One subsystem of filtered-Reactions.tbl (DriesClose/Validation-PaRMMoSaHN), a genome-scale metabolic model of an organism or community that the file does not name: 7 reactions and 2 genes.

1. L-Cysteine hydrogen-sulfide-lyase (deaminating; pyruvate-forming), EC 4.4.1.1, 4.2.1.15
   H2O + L-Cysteine => Pyruvate + H+ + NH3 + H2S  (cytosol)
   Genes: BPNJPA_09045 or BPNJPA_14750
   KEGG R00782; MetaNetX MNXR96994

2. L-Cystine L-Cysteine-lyase (deaminating), EC 4.4.1.1, 4.2.1.15
   H2O + L-Cystine <=> Pyruvate + NH3 + Thiocysteine  (cytosol)
   Genes: BPNJPA_09045 or BPNJPA_14750
   KEGG R02408; MetaNetX MNXR96943

3. Cystathionine L-homocysteine-lyase (deaminating), EC 4.4.1.13, 4.4.1.6, 4.4.1.8
   H2O + Cystathionine => Pyruvate + NH3 + Homocysteine  (cytosol)
   Genes: BPNJPA_14750

4. Selenocystathionine L-homocysteine-lyase (deaminating), EC 4.4.1.13, 4.4.1.6, 4.4.1.8
   H2O + Selenocystathionine => Pyruvate + NH3 + Selenohomocysteine  (cytosol)
   Genes: BPNJPA_14750
   KEGG R04941; MetaNetX MNXR104316

5. S-Alkyl-L-cysteine alkylthiol-lyase (deaminating), EC 4.4.1.13, 4.4.1.6, 4.4.1.8
   H+ + H2O + S-Alkyl-L-cysteine => Pyruvate + NH3 + Alkyl thiol  (cytosol)
   Genes: BPNJPA_14750
   KEGG R02953; MetaNetX MNXR107849

6. RS-CH2-CH(NH3+)COO- thiol-lyase (deaminating), EC 4.4.1.13, 4.4.1.6, 4.4.1.8
   H+ + H2O + S-Aryl-L-cysteine => Pyruvate + NH3 + RSH  (cytosol)
   Genes: BPNJPA_14750
   KEGG R03528; MetaNetX MNXR108231

7. L-cystathionine L-homocysteine-lyase (deaminating; pyruvate-forming), EC 4.4.1.13, 4.4.1.6, 4.4.1.8
   H2O + (2R)-2-azaniumyl-4-{[(2R)-2-azaniumyl-2-carboxylatoethyl]sulfanyl}butanoate => Pyruvate + NH3 + Homocysteine  (cytosol)
   Genes: BPNJPA_14750

Genes: BPNJPA_09045, BPNJPA_14750

Subsystem: glucosinolate biosynthesis from tyrosine